AGORA2 Streptococcus nov ERR2221358: genome-scale metabolic model of Streptococcus nov ERR2221358 (version 2.01)
AGORA2 reconstructs the metabolism of human-associated microbes: drafts from KBase/ModelSEED refined with the DEMETER pipeline (Heinken et al. 2023, PMID 36658342).

The model has 913 reactions, 827 metabolites and 525 genes. Metabolites by compartment: cytosol 731, extracellular space 96.

Subsystems (reactions, genes):
- Glycerophospholipid metabolism: 122, 16
- Exchange/demand reaction: 109, 110
- Transport, extracellular: 108, 79
- Fatty acid synthesis: 77, 3
- Cell wall biosynthesis: 47, 21
- Nucleotide interconversion: 47, 26
- Glycolysis/gluconeogenesis: 30, 28
- Pyrimidine synthesis: 23, 17
- Folate metabolism: 22, 16
- Valine, leucine, and isoleucine metabolism: 19, 9
- Peptide metabolism: 18, 2
- Pentose phosphate pathway: 17, 14
- Methionine and cysteine metabolism: 16, 13
- Aminosugar metabolism: 15, 17
- Pyruvate metabolism: 14, 18
- Starch and sucrose metabolism: 13, 5
- Ubiquinone and other terpenoid-quinone biosynthesis: 13, 0
- NAD metabolism: 13, 10
- Purine synthesis: 11, 11
- Pyrimidine catabolism: 11, 8
- Purine catabolism: 10, 10
- Phenylalanine metabolism: 10, 9
- Arginine and proline metabolism: 9, 7
- Glycine, serine, alanine, and threonine metabolism: 9, 8
- Terpenoid backbone biosynthesis: 9, 0
- Galactose metabolism: 8, 14
- CoA synthesis: 8, 7
- Tryptophan metabolism: 8, 8
- Vitamin B12 metabolism: 6, 0
- Alanine and aspartate metabolism: 6, 5
- Squalene and cholesterol synthesis: 5, 5
- Vitamin B2 metabolism: 5, 5
- Lysine metabolism: 4, 3
- Butanoate metabolism: 4, 7
- Nucleotide salvage pathway: 4, 4
- Glutathione metabolism: 4, 4
- Fructose and mannose metabolism: 4, 4
- Histidine metabolism: 4, 4
- Glutamate metabolism: 4, 5
- Vitamin B6 metabolism: 3, 2
- Tetrahydrobiopterin metabolism: 3, 2
- Cholesterol metabolism: 3, 2
- Citric acid cycle: 3, 0
- Inositol phosphate metabolism: 3, 1
- Propanoate metabolism: 3, 4
- Tyrosine metabolism: 3, 3
- Fatty acid oxidation: 2, 3
- Reactions with no subsystem: 2, 5
- Nucleotide sugar metabolism: 2, 2
- Urea cycle: 2, 1
- ROS detoxification: 2, 3
- Thiamine metabolism: 2, 2
- Benzoate degradation: 1, 1
- Pentose and glucuronate interconversions: 1, 2
- Biotin metabolism: 1, 3
- Heme synthesis: 1, 1
- tRNA Charging: 1, 1
- Miscellaneous: 1, 1
- Biosynthesis of siderophore group nonribosomal peptides: 1, 1
- Glyoxylate and dicarboxylate metabolism: 1, 1
- Oxidative phosphorylation: 1, 1
- Lipoate metabolism: 1, 1
- Lipopolysaccharide biosynthesis: 1, 1
- Others: 1, 2
- Sulfur metabolism: 1, 3
- Unassigned: 1, 2